One subsystem of 1408452.3 (emmamglass/ProbioticsAndWomensHealth), a genome-scale metabolic model of Mycobacterium genavense ATCC 51234: 21 reactions and 24 genes.
The model file names no subsystems; reactions are grouped by the subsystem or pathway that their identifiers have in BiGG, VMH, KEGG or MetaCyc, so a group may be only a fragment of its pathway.
Identifiers like ase:ACPL_6857 are KEGG genes, often of other species, which seem to stand in for this genome's matching genes.

1. Rxnbwi-19.X, EC 2.7.1.23
   ATP + NAD ⇌ NADP + ADP + H+  (cytosol)
   Genes: ase:ACPL_6857 or mfj:MFLOJ_08930

2. L-Aspartate Oxidase, EC 1.4.3.16
   O2 + L-Aspartate → H2O2 + Iminoaspartate  (cytosol)
   Genes: mfj:MFLOJ_10020

3. Quinolinate Synthase, EC 2.5.1.72
   Iminoaspartate + Glycerone-phosphate → Quinolinate + 2 H2O + Phosphate + H+  (cytosol)
   Genes: mfj:MFLOJ_10030

4. L-aspartate:NADP+ oxidoreductase (deaminating), EC 1.4.1.21
   NADP + L-Aspartate ⇌ NADPH + H+ + Iminoaspartate  (cytosol)
   Genes: ldn:H9L06_04415

5. L-aspartate:NAD+ oxidoreductase (deaminating), EC 1.4.1.21
   NAD + L-Aspartate ⇌ NADH + H+ + Iminoaspartate  (cytosol)
   Genes: ldn:H9L06_04415

6. Nad(P)(+) Transhydrogenase (B-Specific), EC 1.6.1.1, 1.6.1.2, 1.6.1.3
   NAD + NADPH ⇌ NADH + NADP  (cytosol)
   Genes: myo:OEM_49840 or mfj:MFLOJ_32110 or mfj:MFLOJ_32100 or mfj:MFLOJ_14280

7. 2,3-Dimethylmalate pyruvate-lyase, EC 4.1.3.32
   2,3-Dimethylmalate ⇌ Pyruvate + Propionate  (cytosol)
   Genes: ack:C380_20060

8. NAD diphosphatase, EC 3.6.1.22, 3.6.1.9
   H2O + NAD → AMP + 2 H+ + Nicotinamide ribonucleotide  (cytosol)
   Genes: mfj:MFLOJ_21060 or mpa:MAP_3299c

9. Nicotinamide-D-ribonucleotide amidohydrolase, EC 3.5.1.42
   Nicotinamide ribonucleotide + H2O ⇌ Nicotinate ribonucleotide + NH3  (cytosol)
   Genes: mfj:MFLOJ_05390

10. Nicotinate D-ribonucleotide phosphohydrolase, EC 3.1.3.5
   H2O + Nicotinate ribonucleotide → Phosphate + Nicotinate D-ribonucleoside  (cytosol)
   Genes: bana:BARAN1_0251 or abaw:D5400_19580

11. Nicotinate D-ribonucleoside:orthophosphate ribosyltransferase, EC 2.4.2.1
   Nicotinate D-ribonucleoside + Phosphate ⇌ Niacin + H+ + Ribose 1-phosphate  (cytosol)
   Genes: mfj:MFLOJ_22630

12. Nicotinate Phosphoribosyltransferase, EC 2.4.2.11
   PPi + Nicotinate ribonucleotide ⇌ PRPP + Niacin  (cytosol)
   Genes: aaxa:NCTC10138_01451 or mfj:MFLOJ_50270

13. Nicotinamidase, EC 3.5.1.19, 3.5.1.4
   H2O + Nicotinamide ⇌ NH3 + Niacin  (cytosol)
   Genes: mfj:MFLOJ_03160

14. N-Ribosylnicotinamide:orthophosphate ribosyltransferase, EC 2.4.2.1
   N-Ribosylnicotinamide + Phosphate ⇌ Nicotinamide + H+ + Ribose 1-phosphate  (cytosol)
   Genes: mfj:MFLOJ_22630

15. Atp:Nicotinamide-Nucleotide Adenylyltransferase, Nucleus, EC 2.7.7.1, 2.7.7.18
   ATP + Nicotinate ribonucleotide → PPi + Deamido-NAD  (cytosol)
   Genes: mfj:MFLOJ_52790 or mul:MUL_3692

16. Nad(+) Synthase (Glutamine-Hydrolysing), EC 6.3.5.1
   L-Glutamine + Deamido-NAD + H2O + ATP → L-Glutamate + NAD + PPi + AMP + 2 H+  (cytosol)
   Genes: mfj:MFLOJ_52560

17. Deamino-NAD+ nucleotidohydrolase, EC 3.6.1.22, 3.6.1.9
   H2O + Deamido-NAD ⇌ AMP + 2 H+ + Nicotinate ribonucleotide  (cytosol)
   Genes: mfj:MFLOJ_21060 or mpa:MAP_3299c

18. Nicotinamide ribonucleotide phosphohydrolase, EC 3.1.3.5
   H2O + Nicotinamide ribonucleotide ⇌ Phosphate + N-Ribosylnicotinamide  (cytosol)
   Genes: bana:BARAN1_0251 or abaw:D5400_19580

19. N-ribosylnicotinamide ribohydrolase, EC 3.2.2.-, 3.2.2.1
   H2O + N-Ribosylnicotinamide → beta-D-Ribofuranose + H+ + Nicotinamide  (cytosol)
   Genes: mfj:MFLOJ_23310

20. Atp:Nicotinamide-Nucleotide Adenylyltransferase, Nucleus, EC 2.7.7.1, 2.7.7.18
   ATP + Nicotinamide ribonucleotide ⇌ NAD + PPi  (cytosol)
   Genes: mfj:MFLOJ_52790 or mul:MUL_3692

21. 6-hydroxypseudooxynicotinemonooxygenase, EC 1.14.18.-
   2 6-Hydroxypseudooxynicotine + O2 → 2 2,6-Dihydroxypseudooxynicotine  (cytosol)
   Genes: rop:ROP_27510

Genes: mfj:MFLOJ_52560, mfj:MFLOJ_22630, mfj:MFLOJ_05390, ase:ACPL_6857, mfj:MFLOJ_08930, mfj:MFLOJ_10030, mfj:MFLOJ_10020, bana:BARAN1_0251, abaw:D5400_19580, mfj:MFLOJ_52790, mul:MUL_3692, ldn:H9L06_04415, aaxa:NCTC10138_01451, mfj:MFLOJ_50270, mfj:MFLOJ_23310, myo:OEM_49840, mfj:MFLOJ_32110, mfj:MFLOJ_32100, mfj:MFLOJ_14280, ack:C380_20060, mfj:MFLOJ_21060, mpa:MAP_3299c, rop:ROP_27510, mfj:MFLOJ_03160

Subsystem: Nicotinate and nicotinamide metabolism